AGORA2 Lachnospira multipara MC2003, a genome-scale metabolic model of Lachnospira multipara MC2003: subsystems with one or two reactions
Reactions are grouped by the subsystem they have in other AGORA2 strains.

- acyl carrier protein + Acetyl-CoA <=> Acetyl-ACP + CoA in the cytoplasm. Acetyl Coenzyme A Acp Transacylase (EC 2.3.1.38), encoded by T520_RS0110455 and T520_RS0110475.
- acyl carrier protein + Malonyl-CoA <=> CoA + Malonyl-[acyl-carrier protein] in the cytoplasm. Malonyl Coenzyme A-Acp Transacylase (EC 2.3.1.85), encoded by T520_RS0110465.
Subsystem: Fatty acid oxidation

- L-cysteinylglycine + H2O => L-cysteine + Glycine in the cytoplasm. Alanyl Aminopeptidase (Cys-Gly) (EC 3.4.11.1, 3.4.11.2, 3.4.11.23, 3.4.13.-, 3.4.13.18), encoded by T520_RS0101020 or T520_RS0108730 or T520_RS0111985 or T520_RS0110490.
- L-cysteinylglycine + L-glutamate => Reduced glutathione + H2O in the cytoplasm. Gamma-glutamyltransferase (EC 2.3.2.2), no gene assigned.
Subsystem: Glutathione metabolism

- L-aspartate + H+ => beta-alanine + CO2 in the cytoplasm. Aspartate 1-Decarboxylase (EC 4.1.1.11, 4.1.1.15), encoded by T520_RS0108295.
Subsystem: Beta-alanine metabolism

- ADP [cytoplasm] + 4 H+ [extracellular] + phosphate [cytoplasm] => ATP [cytoplasm] + H2O [cytoplasm] + 3 H+ [cytoplasm]. ATP synthase (four protons for one ATP) (EC 3.6.3.14), encoded by unknown gene and T520_RS0100180 and T520_RS0100190 and unknown gene and T520_RS0100185 and T520_RS0100170 and unknown genes and T520_RS0100175.
- Reduced ferredoxin => Oxidized ferredoxin + Hydrogen in the cytoplasm. hydrogen:ferredoxin oxidoreductase (EC 1.12.7.2), no gene assigned.
Subsystem: Respiration

- 2-Carboxy-2,5-dihydro-5-oxofuran-2-acetate + H+ => 5-Oxo-4,5-dihydrofuran-2-acetate + CO2 in the cytoplasm. 4-carboxymuconolactone decarboxylase (EC 4.1.1.44), encoded by T520_RS0106235.
Subsystem: Benzoate degradation

- Coproporphyrinogen III + 2 H+ + O2 => 2 CO2 + 2 H2O + Protoporphyrinogen IX in the cytoplasm. Coproporphyrinogen Oxidase (O2 Required) (EC 1.3.3.3), encoded by T520_RS0105270.
Subsystem: Heme synthesis

- dTTP + D-Glucose 1-phosphate + H+ => dTDP-glucose(2-) + Diphosphate in the cytoplasm. Glucose-1-Phosphate Thymidylyltransferase (EC 2.7.7.24), encoded by T520_RS0102005.
- dTDP-glucose(2-) => dTDP-4-dehydro-6-deoxy-alpha-D-glucose(2-) + H2O in the cytoplasm. DTDPglucose 4, 6-Dehydratase (EC 4.2.1.46), encoded by T520_RS0102010.
Subsystem: Nucleotide sugar metabolism

- ATP + L-glutamate + tRNA (Glu) => AMP + L-Glutamyl-tRNA(Glu) + Diphosphate in the cytoplasm. Glutamyl-tRNA synthetase (EC 6.1.1.17), encoded by T520_RS0109980.
Subsystem: tRNA Charging

- D-Glycero-D-manno-heptose 1,7-bisphosphate + H2O => D-Glycero-D-manno-heptose 1-phosphate + phosphate in the cytoplasm. D-glycero-D-manno-heptose 1,7-bisphosphate phosphatase (EC 3.1.3.82, 3.1.3.83), encoded by T520_RS0101880.
- dTDP-4-dehydro-6-deoxy-L-mannose(2-) + H+ + NADPH <=> dTDP-L-rhamnose + NADP+ in the cytoplasm. dTDP-4-dehydrorhamnose reductase, reversible (EC 1.1.1.133), encoded by T520_RS0102015.
Subsystem: Lipopolysaccharide biosynthesis

- GTP + H2O => 7,8-dihydroneopterin 3-triphosphate(4-) + Formate + H+ in the cytoplasm. GTP Cyclohydrolase I (EC 3.5.4.16), encoded by T520_RS0110350.
Subsystem: Tetrahydrobiopterin metabolism

- 16 ATP + 8 Reduced ferredoxin + 16 H2O + 2 Nitrogen => 16 ADP + 8 Oxidized ferredoxin + 2 Hydrogen + 12 H+ + 4 Ammonium + 16 phosphate in the cytoplasm. Nitrogenase (EC 1.19.6.1), encoded by T520_RS0100485.
Subsystem: Nitrogen metabolism

- H2O + Diphosphate => H+ + 2 phosphate in the cytoplasm. Inorganic Diphosphatase (EC 3.6.1.1), encoded by T520_RS0108720.
Subsystem: Oxidative phosphorylation

- Hydrogen peroxide + Reduced thioredoxin => 2 H2O + Oxidized thioredoxin in the cytoplasm. hydrogen peroxide reductase (thioredoxin) (EC 1.11.1.7), encoded by T520_RS0109905.
Subsystem: ROS detoxification

- H+ + NADPH + Oxidized thioredoxin => NADP+ + Reduced thioredoxin in the cytoplasm. Thioredoxin Reductase (NADPH) (EC 1.6.4.5, 1.8.1.9), encoded by T520_RS0105070 or T520_RS0102955.
Subsystem: Sulfur metabolism